blankName (saracardoso/Metabolic_Models): Tryptophan metabolism
Organism: Homo sapiens
14 reactions and 19 genes.

reaction | equation | compartment | EC | gene rule | PMID
MAR03164 | crotonyl-CoA + H2O -> (S)-3-hydroxybutyryl-CoA | mitochondria | 4.2.1.17 | HADHA and EHHADH and ECHS1 | 1735445, 8012501, 8188243, 13295248
MAR03166 | (S)-3-hydroxybutyryl-CoA + NAD+ -> acetoacetyl-CoA + H+ + NADH | mitochondria | 1.1.1.35, 1.1.1.211 | HSD17B10 and HADHA and HADH | 10231530, 10329704, 1651711, 1735445, 6773478, 7150615, 8188243, 8687463, 9553139, 8687463, 10231530
MAR03885 | acetoacetyl-CoA + CoA <-> 2 acetyl-CoA | mitochondria | 2.3.1.9 | ACAT1 | 10064897, 10806397, 1121274, 11330060, 15733928, 1679347, 16927236, 17236799, 1735445, 1979337, 3194209, 6131897, 6378901, 7911016, 8241273, 3709573
MAR04250 | 2-amino-3-carboxymuconate semialdehyde -> H+ + H2O + quinolinate | cytosol | - | - | - Closed in the default model.
MAR08091 | 3-hydroxy-L-kynurenine + H+ -> 3-hydroxykynurenamine + CO2 | cytosol | 4.1.1.28 | DDC | -
MAR08092 | 3-hydroxykynurenamine + O2 -> 4,8-dihydroxyquinoline + H+ + H2O2 + NH3 | cytosol | 1.4.3.4 | MAOB or MAOA | -
MAR08563 | H2O + indole-3-acetaldehyde + NAD+ -> 2 H+ + indoleacetate + NADH | mitochondria | 1.2.1.4, 1.2.1.5 | ALDH2 or ALDH1B1 or ALDH7A1 | -
MAR08564 | AKG + kynurenine -> 4-(2-aminophenyl)-2,4-dioxobutanoate + glutamate | cytosol | 2.6.1.7 | AADAT or KYAT3 or KYAT1 | -
MAR08565 | 4-(2-aminophenyl)-2,4-dioxobutanoate -> 4-hydroxy-2-quinolinecarboxylic acid + H2O | cytosol | - | - | -
MAR08566 | H+ + melatonin + NADPH + O2 -> 6-hydroxymelatonin + H2O + NADP+ | cytosol | 1.14.14.1 | CYP1B1 or CYP1A1 or CYP1A2 or CYP2C19 | - Closed in the default model.
RE2426C | H2O + melatonin <-> 6-hydroxymelatonin + 2 H+ | cytosol | 3.4.21.59 | - | 12044950
RE2439C | 4 H+ + 3 melatonin + 4 O2- -> 3 formyl-N-acetyl-5-methoxykynurenamine + 2 H2O | cytosol | 2.5.1.18 | - | 12044950
RE2601C | H2O + melatonin -> H+ + melatonin radical | cytosol | 3.4.15.1 | - | 12044950 Closed in the default model.
RE2746C | melatonin radical -> cyclic-3-hydroxymelatonin + H+ | cytosol | - | - | 12044950 Closed in the default model.

Genes: HADHA, EHHADH, ECHS1, HSD17B10, HADH, ACAT1, DDC, MAOB, MAOA, ALDH2, ALDH1B1, ALDH7A1, AADAT, KYAT3, KYAT1, CYP1B1, CYP1A1, CYP1A2, CYP2C19